One subsystem of RAW264_7_finalmodel (mabouelkheirdepauw/modelwithlactateandacetate), a genome-scale metabolic model of Mus musculus: 5 reactions and 5 genes.

- O2 + Palmitoyl-CoA (n-C16:0CoA) -> Hydrogen peroxide + trans-Hexadec-2-enoyl-CoA in the peroxisome. Acyl CoA oxidase  hexadecanoyl CoA   peroxisomal, encoded by (Acox1) or (Acox1).
- O-Acetylcarnitine + CoA <-> Acetyl-CoA + L-Carnitine in the mitochondrion. Carnitine O aceyltransferase  mitochondrial (EC 2.3.1.7), encoded by Crat.
- Acetyl-CoA + L-Carnitine <-> O-Acetylcarnitine + CoA in the peroxisome. Carnitine O acetyltransferase  reverse direction  peroxisomal (EC 2.3.1.7), encoded by Crat.
- Acetyl-CoA + ATP + Bicarbonate -> ADP + H+ + Malonyl-CoA + Phosphate in the cytoplasm. Acetyl-CoA carboxylase (EC 6.4.1.2), encoded by (Acaca and Acacb) or (Acaca) or (Acacb and Acaca) or (Acacb and Acaca) or (Acaca) or (Acaca and Acacb) or (Acaca) or (Acaca) or (Acaca and Acacb) or (Acaca).
- H+ + Malonyl-CoA -> Acetyl-CoA + CO2 in the cytoplasm. Malonyl-CoA Decarboxylase cytoplasmic (EC 4.1.1.9), encoded by Mlycd.

Subsystem: Fatty Acid Metabolism